One subsystem of Lactobacillus crispatus strain UMNLC2 (Tjmoutinho/Lactobacillus), a genome-scale metabolic model of Lactobacillus crispatus: 15 reactions and 15 genes.
The model file names no subsystems; reactions are grouped by the subsystem or pathway that their identifiers have in BiGG, VMH, KEGG or MetaCyc, so a group may be only a fragment of its pathway.

- ATP + D-Ribose <-> ADP + H+ + ribose-5-phosphate in the cytosol. ATP:D-ribose 5-phosphotransferase (EC 2.7.1.15), encoded by 47770__SBML_DOTBSBML_DOT__peg_._1393.
- ATP + ribose-5-phosphate <-> AMP + H+ + PRPP in the cytosol. ATP:D-ribose-5-phosphate diphosphotransferase (EC 2.7.6.1), encoded by 47770__SBML_DOTBSBML_DOT__peg_._1510 or 47770__SBML_DOTBSBML_DOT__peg_._412.
- Ribose 1-phosphate <-> ribose-5-phosphate in the cytosol. D-Ribose 1,5-phosphomutase (EC 5.4.2.2, 5.4.2.7), encoded by 47770__SBML_DOTBSBML_DOT__peg_._1821.
- ATP + 2-keto-3-deoxygluconate <-> ADP + H+ + 2-Keto-3-deoxy-6-phosphogluconate in the cytosol. ATP:2-dehydro-3-deoxy-D-gluconate 6-phosphotransferase (EC 2.7.1.178, 2.7.1.45), encoded by 47770__SBML_DOTBSBML_DOT__peg_._1830.
- 2-Keto-3-deoxy-6-phosphogluconate <-> Pyruvate + Glyceraldehyde3-phosphate in the cytosol. 2-dehydro-3-deoxy-D-gluconate-6-phosphate D-glyceraldehyde-3-phosphate-lyase (EC 4.1.2.-, 4.1.2.14), encoded by 47770__SBML_DOTBSBML_DOT__peg_._1240 and 47770__SBML_DOTBSBML_DOT__peg_._1240.
- Glyceraldehyde3-phosphate + Sedoheptulose7-phosphate -> ribose-5-phosphate + D-Xylulose5-phosphate in the cytosol. Sedoheptulose-7-phosphate:D-glyceraldehyde-3-phosphate glycolaldehyde transferase (EC 2.2.1.1), no gene assigned.
- D-Ribulose5-phosphate <-> D-Xylulose5-phosphate in the cytosol. D-Ribulose-5-phosphate 3-epimerase (EC 5.1.3.1), encoded by (47770__SBML_DOTBSBML_DOT__peg_._150 or 47770__SBML_DOTBSBML_DOT__peg_._1695) or 47770__SBML_DOTBSBML_DOT__peg_._1687.
- Phosphate + D-Xylulose5-phosphate -> H2O + Glyceraldehyde3-phosphate + Acetylphosphate in the cytosol. D-Xylulose 5-phosphate D-glyceraldehyde-3-phosphate-lyase (adding phosphate; acetyl-phosphate-forming) (EC 4.1.2.22, 4.1.2.9), encoded by 47770__SBML_DOTBSBML_DOT__peg_._1401.
- ATP + Glycerate <-> ADP + H+ + 2-Phospho-D-glycerate in the cytosol. ATP:(R)-glycerate 2-phosphotransferase (EC 2.7.1.-, 2.7.1.165, 2.7.1.31), encoded by 47770__SBML_DOTBSBML_DOT__peg_._1291.
- ADP + H+ + deoxyribose-5-phosphate <-> ATP + Thyminose in the cytosol. Deoxyribokinase (EC 2.7.1.15), encoded by 47770__SBML_DOTBSBML_DOT__peg_._1393.
- ATP + GLCN <-> ADP + H+ + 6-Phospho-D-gluconate in the cytosol. ATP:D-Gluconate 6-phosphotransferase (EC 2.7.1.12), encoded by 47770__SBML_DOTBSBML_DOT__peg_._828 or 47770__SBML_DOTBSBML_DOT__peg_._828.
- NADP + 6-Phospho-D-gluconate -> NADPH + CO2 + D-Ribulose5-phosphate in the cytosol. 6-Phospho-D-gluconate:NADP+ 2-oxidoreductase (decarboxylating) (EC 1.1.1.351, 1.1.1.44), encoded by 47770__SBML_DOTBSBML_DOT__peg_._1078.
- D-Ribulose5-phosphate -> ribose-5-phosphate in the cytosol. D-ribose-5-phosphate aldose-ketose-isomerase (EC 5.3.1.6), no gene assigned.
- NADP + beta-D-Glucose 6-phosphate <-> NADPH + H+ + 6-phospho-D-glucono-1-5-lactone in the cytosol. beta-D-Glucose-6-phosphate:NADP+ 1-oxoreductase (EC 1.1.1.49), encoded by 47770__SBML_DOTBSBML_DOT__peg_._882.
- H2O + 6-phospho-D-glucono-1-5-lactone -> H+ + 6-Phospho-D-gluconate in the cytosol. 6-Phospho-D-glucono-1,5-lactone lactonohydrolase (EC 3.1.1.31), encoded by 47770__SBML_DOTBSBML_DOT__peg_._396.

Subsystem: Pentose phosphate pathway